1196172.3 (emmamglass/PATHGENN): Glutathione metabolism
Organism: Listeria monocytogenes serotype 4b str. 02-1289
6 reactions and 6 genes.
The model file names no subsystems; reactions are grouped by the subsystem or pathway that their identifiers have in BiGG, VMH, KEGG or MetaCyc, so a group may be only a fragment of its pathway.
Identifiers like sele:ADJ74_08020 are KEGG genes, often of other species, which seem to stand in for this genome's matching genes.

1. Cytosol Aminopeptidase (rxn31689_c), EC 3.4.11.1, 3.4.11.2, 3.4.11.23
   R-S-Cysteinylglycine + H2O <-> Glycine + R-S-Alanine  (cytosol)
   Genes: sele:ADJ74_08020

2. L-cysteinylglycine dipeptidase (rxn32991_c), EC 3.4.11.1, 3.4.11.2, 3.4.11.23
   Cys-Gly + H2O <-> L-Cysteine + Glycine  (cytosol)
   Genes: sele:ADJ74_08020

3. Gamma-Glutamylcysteine Synthetase (rxn27893_c), EC 6.3.2.2
   ATP + L-Glutamate + L-Cysteine -> gamma-Glutamylcysteine + ADP + Phosphate + H+  (cytosol)
   Genes: lmf:LMOf2365_2760

4. Isocitrate Dehydrogenase (Nadp+) (rxn33806_c), EC 1.1.1.42
   NADP + Isocitrate -> NADPH + CO2 + 2-Oxoglutarate  (cytosol)
   Genes: lmf:LMOf2365_1588

5. Glutathione Reductase (Nadph) (rxn32133_c), EC 1.6.4.2, 1.8.1.7
   Oxidized glutathione + NADPH + H+ <-> NADP + 2 GSH  (cytosol)
   Genes: lmf:LMOf2365_1452 or lmf:LMOf2365_0928

6. GLUTATHIONE PEROXIDASE 6 (rxn33349_c), EC 1.11.1.9
   H2O2 + 2 GSH -> 2 H2O + Oxidized glutathione  (cytosol)
   Genes: lmf:LMOf2365_1004